Achromobacter xylosoxidans GCA_001957045.1 (cristalzucsd/Achromobacter_xylosoxidans): Pentose phosphate pathway
Organism: Achromobacter xylosoxidans
11 reactions and 11 genes.
The model file names no subsystems; reactions are grouped by the subsystem or pathway that their identifiers have in BiGG, VMH, KEGG or MetaCyc, so a group may be only a fragment of its pathway.

- Sedoheptulose 1,7-bisphosphate <=> Dihydroxyacetone phosphate + D-Erythrose 4-phosphate in the cytoplasm. Sedoheptulose 1,7-bisphosphate D-glyceraldehyde-3-phosphate-lyase (EC 4.1.2.13), encoded by G_OMG91622__46__1 [OMG91622.1]. Rhea 30167, 30170; KEGG R01829; MetaNetX MNXR99461.
- Glyceraldehyde 3-phosphate + Sedoheptulose 7-phosphate <=> D-Erythrose 4-phosphate + D-Fructose 6-phosphate in the cytoplasm. Transaldolase (EC 2.2.1.2), encoded by G_OMG81515__46__1 [OMG81515.1] or G_OMG81515__46__1 [OMG81515.1]. Rhea 17056, 17055; KEGG R01827; MetaNetX MNXR104715.
- D-Xylulose 5-phosphate + D-Erythrose 4-phosphate <=> Glyceraldehyde 3-phosphate + D-Fructose 6-phosphate in the cytoplasm. Transketolase (EC 2.2.1.1), encoded by (G_OMG84925__46__1 [OMG84925.1] and G_OMG84926__46__1 [OMG84926.1]) or G_OMG91663__46__1 [OMG91663.1]. Rhea 27627, 27628; KEGG R01830; MetaNetX MNXR104869.
- Alpha-D-Ribose 5-phosphate + D-Xylulose 5-phosphate <=> Glyceraldehyde 3-phosphate + Sedoheptulose 7-phosphate in the cytoplasm. Transketolase (EC 2.2.1.1), encoded by G_OMG91663__46__1 [OMG91663.1] or G_OMG84926__46__1 [OMG84926.1] or G_OMG91663__46__1 [OMG91663.1]. MetaNetX MNXR104868.
- Alpha-D-Ribose 5-phosphate <=> D-Ribulose 5-phosphate in the cytoplasm. Ribose-5-phosphate isomerase (EC 5.3.1.6), encoded by G_OMG83521__46__1 [OMG83521.1]. MetaNetX MNXR104084.
- D-Ribulose 5-phosphate <=> D-Xylulose 5-phosphate in the cytoplasm. Ribulose 5-phosphate 3-epimerase (EC 5.1.3.1), encoded by G_OMG91022__46__1 [OMG91022.1]. Rhea 13677, 13680; KEGG R01529; MetaNetX MNXR104083.
- NADP+ + D-Glucose 6-phosphate <=> H+ + 6-phospho-D-glucono-1,5-lactone + NADPH in the cytoplasm. Glucose 6-phosphate dehydrogenase (EC 1.1.1.363, 1.1.1.49), encoded by G_OMG89124__46__1 [OMG89124.1]. Rhea 15842, 15843; KEGG R00835; MetaNetX MNXR99907.
- H2O + 6-phospho-D-glucono-1,5-lactone => H+ + 6-Phospho-D-gluconate in the cytoplasm. 6-phosphogluconolactonase (EC 3.1.1.31), encoded by G_OMG83895__46__1 [OMG83895.1]. Rhea 12559, 12556; KEGG R02035; MetaNetX MNXR102539.
- 6-Phospho-D-gluconate => H2O + 2-Dehydro-3-deoxy-D-gluconate 6-phosphate in the cytoplasm. 6-phosphogluconate dehydratase (EC 4.2.1.12), encoded by G_OMG90259__46__1 [OMG90259.1]. Rhea 17280, 17278; KEGG R02036; MetaNetX MNXR97898.
- 2-Dehydro-3-deoxy-D-gluconate 6-phosphate => Glyceraldehyde 3-phosphate + Pyruvate in the cytoplasm. 2-dehydro-3-deoxy-phosphogluconate aldolase (EC 4.1.2.14, 4.1.2.55), encoded by G_OMG89554__46__1 [OMG89554.1]. Rhea 17092, 17091; KEGG R05605; MetaNetX MNXR97897.
- 6-Phospho-D-gluconate + NADP+ => D-Ribulose 5-phosphate + NADPH + CO2 in the cytoplasm. Phosphogluconate dehydrogenase (EC 1.1.1.44, 1.1.1.351), no gene assigned. Rhea 10116, 10117; KEGG R01528; MetaNetX MNXR100389.

Genes: G_OMG89554__46__1, G_OMG91022__46__1, G_OMG81515__46__1, G_OMG91663__46__1, G_OMG84926__46__1, G_OMG90259__46__1, G_OMG91622__46__1, G_OMG84925__46__1, G_OMG83521__46__1, G_OMG89124__46__1, G_OMG83895__46__1